# Novobiocin biosynthesis - Aggregatibacter actinomycetemcomitans D7S-1
KEGG pathway aan00401
Organism: Aggregatibacter actinomycetemcomitans D7S-1 (Prokaryotes > Bacteria > other Gammaproteobacteria > Aggregatibacter)
Derived from the reference map by orthology, which does not show that the pathway is active here.
Class: Metabolism > Biosynthesis of other secondary metabolites

## Reactions
* L-Tyrosine <=> 3-(4-Hydroxyphenyl)pyruvate. L-Tyrosine + 2-Oxoglutarate <=> 3-(4-Hydroxyphenyl)pyruvate + L-Glutamate (R00734, EC 2.6.1.1, 2.6.1.9). Catalysed by aspartate aminotransferase: D7S_00055; histidinol-phosphate aminotransferase: D7S_00527.
* Prephenate => 3-(4-Hydroxyphenyl)pyruvate. Prephenate + NAD+ <=> 3-(4-Hydroxyphenyl)pyruvate + CO2 + NADH + H+ (R01728, EC 1.3.1.12). Catalysed by chorismate mutase / prephenate dehydrogenase: D7S_00306.
